Selenoamino acid metabolism in an organism or community that the file does not name
Subsystem of SRR9222511.asm1 (Gibbons-Lab/2021_microbiome_course_data), a genome-scale metabolic model of an organism or community that the file does not name. It holds 6 reactions and 7 genes.
The model file names no subsystems; reactions are grouped by the subsystem or pathway that their identifiers have in BiGG, VMH, KEGG or MetaCyc, so a group may be only a fragment of its pathway.

- H2O + Se-Adenosylselenohomocysteine => Adenosine + Selenohomocysteine in the cytosol. Se-Adenosylselenohomocysteine hydrolase (EC 3.3.1.1), encoded by k141_1141_60.
- H2O + Se-Adenosylselenohomocysteine <=> Adenosine + Selenohomocysteine in the cytosol. Se-Adenosylselenohomocysteine hydrolase (EC 3.3.1.1), encoded by k141_1141_60.
- ATP + H+ + Selenate => Adenylylselenate + Diphosphate in the cytosol. Selenate adenylyltransferase (EC 2.7.7.4), encoded by k141_401_37 or (k141_401_35 and k141_401_36).
- Adenylylselenate + ATP => 3'-Phosphoadenylylselenate + ADP + H+ in the cytosol. Adenylyl-selenate kinase (EC 2.7.1.25), encoded by k141_401_37 or (k141_401_35 and k141_401_36).
- O-Acetyl-L-serine + Selenide => Acetate + Selenocysteine in the cytosol. O3-Acetyl-L-serine acetate-lyase (adding hydrogen sulfide), cytosol (EC 2.5.1.47), encoded by k141_2170_6.
- NADPH + Selenocysteine => L-Alanine + NADP+ + Selenide in the cytosol. Selenocysteine lyase (nadph), encoded by k141_173_72 or k141_472_3.

Genes: k141_2170_6, k141_401_37, k141_401_35, k141_401_36, k141_1141_60, k141_173_72, k141_472_3